Path2Models BMID000000142315: Lysine degradation
Organism: Geobacter sulfurreducens (strain DL-1 / KN400)
3 reactions and 3 genes.
The model assigns no subsystems; reactions are grouped by the KEGG pathway of their KEGG reaction, so a group may be only a fragment of its pathway. Arrows are two-way because the pipeline did not curate directions.

1. 2-Oxoadipate:lipoamde 2-oxidoreductase(decarboxylating and acceptor-succinylating) (MNXR48472_i), EC 1.2.4.2
   2 H(+) + 2-oxoadipate(2-) + Enzyme N6-(lipoyl)lysine <=> CO(2) + [Dihydrolipoyllysine-residue succinyltransferase] S-glutaryldihydrolipoyllysine  (intracellular)
   Genes: KN400_2397

2. Glutaryl-CoA:dihydrolipoamide S-succinyltransferase (MNXR15077_i), EC 2.3.1.61
   dihydrolipoylprotein + glutaryl-CoA(5-) <=> CoA + [Dihydrolipoyllysine-residue succinyltransferase] S-glutaryldihydrolipoyllysine  (intracellular)
   Genes: KN400_2396

3. (S)-3-Hydroxybutanoyl-CoA hydro-lyase (MNXR1863_i), EC 4.2.1.-, 4.2.1.116, 4.2.1.17, 4.2.1.55
   H2O + crotonoyl-CoA(4-) <=> (S)-3-hydroxybutanoyl-CoA(4-)  (intracellular)
   Genes: KN400_1343

Genes: KN400_2397, KN400_2396, KN400_1343